One subsystem of KBase model GCF_000299455.1, a genome-scale metabolic model of Escherichia coli O104:H4 str. 2011C-3493: 10 reactions and 7 genes.
The model file names no subsystems; reactions are grouped by the subsystem or pathway that their identifiers have in BiGG, VMH, KEGG or MetaCyc, so a group may be only a fragment of its pathway.

- L-Proline [extracellular space] + Na+ [extracellular space] <-> L-Proline [cytosol] + Na+ [cytosol]. Na+/Proline-L symporter, encoded by O3K_15905.
- Ca2+ [cytosol] + H+ [extracellular space] <-> Ca2+ [extracellular space] + H+ [cytosol]. calcium transport in/out via proton antiporter (EC 2.A.19.-.-), encoded by O3K_14560.
- Uridine [extracellular space] + Na+ [extracellular space] <-> Uridine [cytosol] + Na+ [cytosol]. uridine transport in via sodium symport, encoded by O3K_08640.
- Cytidine [extracellular space] + Na+ [extracellular space] <-> Cytidine [cytosol] + Na+ [cytosol]. cytidine transport in via sodium symport, encoded by O3K_08640.
- H+ [extracellular space] + L-Lactate [extracellular space] <-> H+ [cytosol] + L-Lactate [cytosol]. L-lactate reversible transport via proton symport, encoded by O3K_00810.
- L-Lysine [extracellular space] + H+ [extracellular space] <-> L-Lysine [cytosol] + H+ [cytosol]. L-lysine reversible transport via proton symport, encoded by O3K_08665.
- Phosphate [extracellular space] + 3 Na+ [extracellular space] <-> Phosphate [cytosol] + 3 Na+ [cytosol]. phosphate transport in/out via three Na+ symporter (EC 2.A.58.-.-), encoded by O3K_23780.
- Thymidine [extracellular space] + Na+ [extracellular space] <-> Thymidine [cytosol] + Na+ [cytosol]. thymidine transport in via sodium symport, encoded by O3K_08640.
- 2 Phosphate [cytosol] + L-Fucose 1-phosphate [extracellular space] <-> 2 Phosphate [extracellular space] + L-Fucose 1-phosphate [cytosol]. Fucose 1-phosphate transport via phosphate antiport, encoded by O3K_00195.
- 2 Phosphate [cytosol] + D-mannose-6-phosphate [extracellular space] <-> 2 Phosphate [extracellular space] + D-mannose-6-phosphate [cytosol]. Mannose-6-phosphate transport via phosphate antiport, encoded by O3K_00195.

Genes: O3K_15905, O3K_14560, O3K_08640, O3K_00810, O3K_08665, O3K_23780, O3K_00195

Subsystem: Transport, extracellular